# Cardiolipin Biosynthesis CL(14:0/22:6(4Z,7Z,10Z,13Z,16Z,19Z)/22:6(4Z,7Z,10Z,13Z,16Z,19Z)/16:0) (SMP0221516)

Organism: Homo sapiens
Category: Metabolic

## Reactions among these elements
1. Dihydroxyacetone phosphate + NADH => Glycerol 3-phosphate + NAD; enzyme: Glycerol-3-phosphate dehydrogenase [NAD(+)], cytoplasmic (GPD1)
2. CDP-DG(14:0/18:1(9Z)) + Glycerol 3-phosphate => PGP(14:0/18:1(9Z)) + Cytidine monophosphate; enzyme: CDP-diacylglycerol--glycerol-3-phosphate 3-phosphatidyltransferase, mitochondrial
3. Tetradecanoyl-CoA  + Glycerol 3-phosphate => Coenzyme A + LysoPA(14:0/0:0); enzyme: Glycerol-3-phosphate acyltransferase (GPAM), glycerol-3-phosphate acyltransferase
4. LysoPA(14:0/0:0) + Oleoyl-CoA => Coenzyme A + PA(14:0/18:1(9Z)); enzyme: 1-Acyl-sn-glycerol-3-phosphate acyltransferase epsilon

## Proteins
Glycerol-3-phosphate dehydrogenase [NAD(+)], cytoplasmic (GPD1, P21695); 1-Acyl-sn-glycerol-3-phosphate acyltransferase epsilon (AGPAT5, Q9NUQ2); Phosphatidate cytidylyltransferase 2 (CDS2, O95674); CDP-diacylglycerol--glycerol-3-phosphate 3-phosphatidyltransferase, mitochondrial (PGS1, Q32NB8); Phosphatidylglycerophosphatase and protein-tyrosine phosphatase 1 (PTPMT1, Q8WUK0); Cardiolipin synthase (CRLS1, Q9UJA2); Glycerol-3-phosphate acyltransferase

## Genes in the diagram
GPAM

## Metabolites
CDP-DG(14:0/18:1(9Z)); Coenzyme A; Cytidine monophosphate; Cytidine triphosphate; Dihydroxyacetone phosphate; Glycerol 3-phosphate; Hydrogen Ion; LysoPA(14:0/0:0); NAD; NADH; Oleoyl-CoA; PA(14:0/18:1(9Z)); PG(16:0/16:0); PGP(14:0/18:1(9Z)); Phosphate; Pyrophosphate; Tetradecanoyl-CoA ; Water

## Summary
Cardiolipin (CL) is an important component of the inner mitochondrial membrane where it constitutes about 20% of the total lipid composition. It is essential for the optimal function of numerous enzymes that are involved in mitochondrial energy metabolism (Wikipedia). Cardiolipin biosynthesis occurs mainly in the mitochondria, but there also exists an alternative synthesis route for CDP-diacylglycerol that takes place in the endoplasmic reticulum. This second route may supplement this pathway. All membrane-localized enzymes are coloured dark green in the image. First, dihydroxyacetone phosphate (or glycerone phosphate) from glycolysis is used by the cytosolic enzyme glycerol-3-phosphate dehydrogenase [NAD(+)] to synthesize sn-glycerol 3-phosphate. Second, the mitochondrial outer membrane enzyme glycerol-3-phosphate acyltransferase esterifies an acyl-group to the sn-1 position of sn-glycerol 3-phosphate to form 1-acyl-sn-glycerol 3-phosphate (lysophosphatidic acid or LPA). Third, the enzyme 1-acyl-sn-glycerol-3-phosphate acyltransferase converts LPA into phosphatidic acid (PA or 1,2-diacyl-sn-glycerol 3-phosphate) by esterifying an acyl-group to the sn-2 position of the glycerol backbone. PA is then transferred to the inner mitochondrial membrane to continue cardiolipin synthesis. Fourth, magnesium-dependent phosphatidate cytidylyltransferase catalyzes the conversion of PA into CDP-diacylglycerol. Fifth, CDP-diacylglycerol--glycerol-3-phosphate 3-phosphatidyltransferase synthesizes phosphatidylglycerophosphate (PGP). Sixth, phosphatidylglycerophosphatase and protein-tyrosine phosphatase dephosphorylates PGP to form phosphatidylglycerol (PG). Last, cardiolipin synthase catalyzes the synthesis of cardiolipin by transferring a phosphatidyl group from a second CDP-diacylglycerol to PG. It requires a divalent metal cation cofactor.

## References
PMID 16678169, PMID 21173190, PMID 22409430, PMID 16460752, PMID 24549054, PMID 7772607, PMID 14702039, PMID 17974005